Path2Models BMID000000141745: Arachidonic acid metabolism
Organism: Microcystis aeruginosa (strain NIES-843)
2 reactions and 2 genes.
The model assigns no subsystems; reactions are grouped by the KEGG pathway of their KEGG reaction, so a group may be only a fragment of its pathway. Arrows are two-way because the pipeline did not curate directions.

1. (5-Glutamyl)-peptide:amino-acid 5-glutamyltransferase (MNXR59551_i), EC 2.3.2.2
   H(+) + an L-amino acid + leukotriene C4 ⇌ 5-L-glutamyl amino acid + leukotriene D4  (intracellular)
   Genes: MAE_14710

2. Arachidonate:oxygen 15-oxidoreductase (MNXR676_i), EC 1.13.11.33
   arachidonate + dioxygen ⇌ 15(S)-HPETE(1-)  (intracellular)
   Genes: MetaCyc_GHO8_4308_MONOMER

Genes: MAE_14710, MetaCyc_GHO8_4308_MONOMER